HOT1A3_RAST_annotation_gapfill_model_SEED_model (wosnat/HOT1A3-model): Primary bile acid biosynthesis
Organism: an organism or community that the file does not name
7 reactions and 4 genes.
The model file names no subsystems; reactions are grouped by the subsystem or pathway that their identifiers have in BiGG, VMH, KEGG or MetaCyc, so a group may be only a fragment of its pathway.

1. chenodeoxycholoyltaurine amidohydrolase, EC 3.5.1.24, 3.5.1.74
   H2O + Taurochenodeoxycholate ⇌ Taurine + Chenodiol  (cytosol_0)
   Genes: ACZ81_RS15335 or ACZ81_RS18315

2. Taurocholate amidohydrolase, EC 3.5.1.24
   H2O + Taurocholate ⇌ Taurine + Cholate  (cytosol_0)
   Genes: ACZ81_RS15335 or ACZ81_RS18315

3. Glycocholate amidohydrolase, EC 3.5.1.24
   H2O + Glycocholate ⇌ Glycine + Cholate  (cytosol_0)
   Genes: ACZ81_RS15335 or ACZ81_RS18315

4. Glycochenodeoxycholate amidohydrolase, EC 3.5.1.24
   H2O + Glycochenodeoxycholate ⇌ Glycine + Chenodiol  (cytosol_0)
   Genes: ACZ81_RS18315 or ACZ81_RS15335

5. choloyl-CoA hydrolase, EC 3.1.2.27
   H2O + Choloyl-CoA → CoA + 2 H+ + Cholate  (cytosol_0)
   Genes: ACZ81_RS09960

6. 3alpha 7alpha 12alpha 24 tetrahydroxy 5beta cholestanoyl CoA NAD plus oxidoreductase, EC 1.1.1.35
   NAD + 3alpha,7alpha,12alpha,24-Tetrahydroxy-5beta-cholestanoyl-CoA ⇌ NADH + H+ + 3alpha,7alpha,12alpha-Trihydroxy-5beta-24-oxocholestanoyl-CoA  (cytosol_0)
   Genes: ACZ81_RS09365

7. 3alpha 7alpha 24 trihydroxy 5beta cholestanoyl CoA NAD plus oxidoreductase, EC 1.1.1.35
   NAD + 3alpha,7alpha,24-Trihydroxy-5beta-cholestanoyl-CoA ⇌ NADH + H+ + 3alpha,7alpha-Dihydroxy-5beta-24-oxocholestanoyl-CoA  (cytosol_0)
   Genes: ACZ81_RS09365

Genes: ACZ81_RS15335, ACZ81_RS18315, ACZ81_RS09960, ACZ81_RS09365